One subsystem of AGORA2 Escherichia coli DEC3B, a genome-scale metabolic model of Escherichia coli DEC3B, version 2.01: 19 reactions and 13 genes.

1. 8-amino-7-oxononanoate synthase, EC 2.3.1.47
   L-alanine + H+ + Pimeloyl-CoA ⇌ 8-Amino-7-oxononanoate + CO2 + CoA  (cytosol)

2. adenosylmethionine-8-amino-7-oxononanoate transaminase, EC 2.6.1.62
   8-Amino-7-oxononanoate + S-Adenosyl-L-methionine ⇌ S-Adenosyl-4-methylthio-2-oxobutanoate + 7,8-Diaminononanoate  (cytosol)
   Genes: 868144.3.717.peg

3. dethiobiotin synthase, EC 6.3.3.3
   ATP + CO2 + 7,8-Diaminononanoate → ADP + Dethiobiotin + 3 H+ + phosphate  (cytosol)
   Genes: 868144.3.2337.peg or 868144.3.721.peg

4. Biotin synthase, EC 2.8.1.6
   S-Adenosyl-L-methionine + Dethiobiotin + Sulfur → Biotin + 5-Deoxyadenosine + H+ + L-methionine  (cytosol)
   Genes: 868144.3.718.peg

5. Biotin-amide amidohydrolase
   Biotin amide + H2O ⇌ Biotin + Ammonium  (cytosol)
   Genes: WP_001301638.1 or BE79_RS02615

6. Biotin sulfoxide reductase, EC 1.-.-.-
   d-biotin d-sulfoxide + H+ + NADH → Biotin + H2O + NAD+  (cytosol)
   Genes: BE79_RS04790 or WP_000185340.1

7. Biotin sulfoxide reductase, EC 1.-.-.-
   d-biotin d-sulfoxide + H+ + NADPH → Biotin + H2O + NADP+  (cytosol)
   Genes: WP_000185340.1 or BE79_RS04790

8. biotin-carboxyl-carrier-protein:carbon-dioxide ligase (ADP-forming)
   Holocarboxylase (biotin covalent bound to Lys residue of apoC) + ATP + Bicarbonate → ADP + Carboxybiotin-carboxyl-carrier protein + H+ + phosphate  (cytosol)
   Genes: (BE79_RS24250 and BE79_RS06335 and unknown gene and BE79_RS06340) or WP_000815575.1

9. Biotinidase (Biotin), EC 3.5.1.12
   Biocytin + H2O → Biotin + L-lysine  (cytosol)
   Genes: WP_001301638.1 or BE79_RS02615

10. Malonyl-CoA methyltransferase BioC, EC 2.1.1.197
   S-Adenosyl-L-methionine + Malonyl-CoA → S-Adenosyl-L-homocysteine + Malonyl-CoA methyl ester  (cytosol)

11. Malonyl-CoA condensation catalyzed by FabH
   H+ + Malonyl-[acyl-carrier protein] + Malonyl-CoA methyl ester → 3-ketoglutaryl-ACP methyl ester + CO2 + CoA  (cytosol)

12. 3-ketoacyl-ACP-reductase (FabG)
   3-ketoglutaryl-ACP methyl ester + H+ + NADPH → 3-hydroxyglutaryl-ACP methyl ester + NADP+  (cytosol)

13. 3-hydroxyacyl-ACP-dehydratase (FabZ)
   3-hydroxyglutaryl-ACP methyl ester → Enoylglutaryl-ACP methyl ester + H2O  (cytosol)

14. Enoyl-ACP-reductase (FabI)
   Enoylglutaryl-ACP methyl ester + H+ + NADPH → Glutaryl-ACP methyl ester + NADP+  (cytosol)

15. Glutaryl-ACP condensation catalyzed by FabB or FabF
   Glutaryl-ACP methyl ester + H+ + Malonyl-[acyl-carrier protein] → 3-ketopimeloyl-ACP methyl ester + acyl carrier protein + CO2  (cytosol)

16. 3-ketoacyl-ACP-reductase (FabG)
   3-ketopimeloyl-ACP methyl ester + H+ + NADPH → 3-hydroxypimeloyl-ACP methyl ester + NADP+  (cytosol)

17. 3-hydroxyacyl-ACP-dehydratase (FabZ)
   3-hydroxypimeloyl-ACP methyl ester → Enoylpimeloyl-ACP methyl ester + H2O  (cytosol)

18. Enoyl-ACP-reductase (FabI)
   Enoylpimeloyl-ACP methyl ester + H+ + NADPH → NADP+ + Pimeloyl-ACP methyl ester  (cytosol)

19. Cleavage of ester from pimeloyl-ACP methyl ester (BioH), EC 3.1.1.85
   H2O + Pimeloyl-ACP methyl ester → H+ + methanol + Pimeloyl-ACP  (cytosol)
   Genes: 868144.3.4372_4.peg

Subsystem: Biotin metabolism